Pseudomonas_fluorescens_PfO-1_SEED_model (yw595/SEED): n-Phenylalkanoic acid degradation
Organism: Pseudomonas fluorescens
8 reactions and 12 genes.

1. Hexanoyl-CoA:acetyl-CoA C-acyltransferase (rxn03248), EC 2.3.1.16
   Acetyl-CoA + Hexanoyl-CoA <-> CoA + 3-Oxooctanoyl-CoA  (cytosol)
   Genes: (peg.1840) or (peg.2501) or (peg.2558) or (peg.337) or (peg.3684)

2. Lauroyl-CoA:acetyl-CoA C-acyltransferase (rxn06510), EC 2.3.1.16
   Acetyl-CoA + Lauroyl-CoA <-> CoA + 3-Oxotetradecanoyl-CoA  (cytosol)
   Genes: (peg.1840) or (peg.2501) or (peg.2558) or (peg.337) or (peg.3684)

3. Palmitate:CoA ligase (AMP-forming) (rxn00947), EC 6.2.1.3
   ATP + CoA + H+ + Palmitate -> PPi + AMP + Palmitoyl-CoA  (cytosol)
   Genes: (peg.2798) or (peg.3107) or (peg.3627) or (peg.4463) or (peg.5106 and peg.5107)

4. myristoyl-CoA:acetylCoA C-myristoyltransferase (rxn02804), EC 2.3.1.16
   Acetyl-CoA + Myristoyl-CoA <-> CoA + 3-Oxopalmitoyl-CoA  (cytosol)
   Genes: (peg.1840) or (peg.2501) or (peg.2558) or (peg.337) or (peg.3684)

5. Acetyl-CoA:acetyl-CoA C-acetyltransferase (rxn00874), EC 2.3.1.9
   Acetyl-CoA + Butyryl-CoA <-> CoA + 3-Oxohexanoyl-CoA  (cytosol)
   Genes: (peg.1840) or (peg.2501) or (peg.2558) or (peg.2613) or (peg.337) or (peg.3684)

6. Decanoyl-CoA:acetyl-CoA C-acyltransferase (rxn03243), EC 2.3.1.16
   Acetyl-CoA + Decanoyl-CoA <-> CoA + 3-Oxododecanoyl-CoA  (cytosol)
   Genes: (peg.1840) or (peg.2501) or (peg.2558) or (peg.337) or (peg.3684)

7. Acetyl-CoA:acetyl-CoA C-acetyltransferase (rxn00178), EC 2.3.1.9
   2 Acetyl-CoA <-> CoA + Acetoacetyl-CoA  (cytosol)
   Genes: (peg.1840) or (peg.2501) or (peg.2558) or (peg.2613) or (peg.337) or (peg.3684)

8. Octanoyl-CoA:acetyl-CoA C-acyltransferase (rxn02680), EC 2.3.1.16
   Acetyl-CoA + Octanoyl-CoA <-> CoA + 3-Oxodecanoyl-CoA  (cytosol)
   Genes: (peg.1840) or (peg.2501) or (peg.2558) or (peg.337) or (peg.3684)